filtered-Reactions.tbl (DriesClose/Validation-PaRMMoSaHN): 4-ethylphenol degradation (anaerobic)
Organism: an organism or community that the file does not name
19 reactions and 2 genes.

1. Succinyl-CoA:acetyl-CoA C-acyltransferase, EC 2.3.1.9, 2.3.1.16
   CoA + 3-Oxoadipyl-CoA => Acetyl-CoA + Succinyl-CoA  (cytosol)
   Genes: MAHDIM_08525 or MAHDIM_10125

2. acetyl-CoA:propanoyl-CoA 2-C-acetyltransferase, EC 2.3.1.9, 2.3.1.16
   Acetyl-CoA + Propionyl-CoA <=> CoA + 2-Methylacetoacetyl-CoA  (cytosol)
   Genes: MAHDIM_08525 or MAHDIM_10125

3. butanoyl-CoA:acetyl-CoA C-butanoyltransferase, EC 2.3.1.9, 2.3.1.16
   Acetyl-CoA + Butyryl-CoA <=> CoA + 3-Oxohexanoyl-CoA  (cytosol)
   Genes: MAHDIM_08525 or MAHDIM_10125

4. Octanoyl-CoA:acetyl-CoA C-acyltransferase, EC 2.3.1.9, 2.3.1.16
   Acetyl-CoA + Octanoyl-CoA <=> CoA + 3-Oxodecanoyl-CoA  (cytosol)
   Genes: MAHDIM_08525 or MAHDIM_10125

5. myristoyl-CoA:acetylCoA C-myristoyltransferase, EC 2.3.1.9, 2.3.1.16
   Acetyl-CoA + Myristoyl-CoA <=> CoA + 3-Oxopalmitoyl-CoA  (cytosol)
   Genes: MAHDIM_08525 or MAHDIM_10125

6. Decanoyl-CoA:acetyl-CoA C-acyltransferase, EC 2.3.1.9, 2.3.1.16
   Acetyl-CoA + Decanoyl-CoA <=> CoA + 3-Oxododecanoyl-CoA  (cytosol)
   Genes: MAHDIM_08525 or MAHDIM_10125

7. Hexanoyl-CoA:acetyl-CoA C-acyltransferase, EC 2.3.1.9, 2.3.1.16
   Acetyl-CoA + Hexanoyl-CoA <=> CoA + 3-Oxooctanoyl-CoA  (cytosol)
   Genes: MAHDIM_08525 or MAHDIM_10125

8. rxn03796, EC 2.3.1.9, 2.3.1.16
   CoA + Benzoyl acetyl-CoA <=> H+ + Acetyl-CoA + Benzoyl-CoA  (cytosol)
   Genes: MAHDIM_08525 or MAHDIM_10125

9. Acyl-CoA:acetyl-CoA C-acyltransferase, EC 2.3.1.9, 2.3.1.16
   Acetyl-CoA + Acyl-CoA <=> CoA + 3-Oxoacyl-CoA  (cytosol)
   Genes: MAHDIM_08525 or MAHDIM_10125

10. Lauroyl-CoA:acetyl-CoA C-acyltransferase, EC 2.3.1.9, 2.3.1.16
   Acetyl-CoA + Lauroyl-CoA <=> CoA + 3-Oxotetradecanoyl-CoA  (cytosol)
   Genes: MAHDIM_08525 or MAHDIM_10125

11. rxn07681, EC 2.3.1.9, 2.3.1.16
   Acetyl-CoA + OPC6-CoA <=> CoA + 3-Oxo-OPC8-CoA  (cytosol)
   Genes: MAHDIM_08525 or MAHDIM_10125

12. rxn07685, EC 2.3.1.9, 2.3.1.16
   Acetyl-CoA + OPC4-CoA <=> CoA + 3-Oxo-OPC6-CoA  (cytosol)
   Genes: MAHDIM_08525 or MAHDIM_10125

13. rxn07689, EC 2.3.1.9, 2.3.1.16
   Acetyl-CoA + (+)-7-Isojasmonic acid CoA <=> CoA + 3-Oxo-OPC4-CoA  (cytosol)
   Genes: MAHDIM_08525 or MAHDIM_10125

14. rxn07727, EC 2.3.1.9, 2.3.1.16
   Acetyl-CoA + (4Z,7Z,10Z,13Z,16Z,19Z)-Docosahexaenoyl-CoA <=> CoA + (6Z,9Z,12Z,15Z,18Z,21Z)-3-Oxotetracosahexa-6,9,12,15,18,21-enoyl-CoA  (cytosol)
   Genes: MAHDIM_08525 or MAHDIM_10125

15. rxn07743, EC 2.3.1.9, 2.3.1.16
   Acetyl-CoA + (4Z,7Z,10Z,13Z,16Z)-Docosapentaenoyl-CoA <=> CoA + (6Z,9Z,12Z,15Z,18Z)-3-Oxotetracosapenta-6,9,12,15,18-enoyl-CoA  (cytosol)
   Genes: MAHDIM_08525 or MAHDIM_10125

16. 7-methyl-3-oxo-6-octenoyl-CoA:acetyl-CoA C-acyltransferase, EC 2.3.1.9, 2.3.1.16
   CoA + 7-Methyl-3-oxo-6-octenoyl-CoA <=> Acetyl-CoA + 5-Methylhex-4-enoyl-CoA  (cytosol)
   Genes: MAHDIM_08525 or MAHDIM_10125

17. 3-methylcrotonyl-CoA:acetyl-CoA C-acyltransferase, EC 2.3.1.9, 2.3.1.16
   CoA + 5-Methyl-3-oxo-4-hexenoyl-CoA <=> H+ + Acetyl-CoA + Dimethylacryloyl-CoA  (cytosol)
   Genes: MAHDIM_08525 or MAHDIM_10125

18. acetyl-CoA C-acyltransferase, putative / 3-ketoacyl-CoA thiolase, putative, EC 2.3.1.9, 2.3.1.16
   CoA + 3alpha,7alpha-Dihydroxy-5beta-24-oxocholestanoyl-CoA => Propionyl-CoA + Chenodeoxyglycocholoyl-CoA  (cytosol)
   Genes: MAHDIM_08525 or MAHDIM_10125

19. 3-ketoacyl-CoA thiolase, EC 2.3.1.9, 2.3.1.16
   CoA + 3-Oxostearoyl-CoA => H+ + Acetyl-CoA + Palmitoyl-CoA  (cytosol)
   Genes: MAHDIM_08525 or MAHDIM_10125